Pyrimidine synthesis in Enterococcus sp GMD4E
Subsystem of AGORA2 Enterococcus sp GMD4E, a genome-scale metabolic model of Enterococcus sp GMD4E, version 2.01. It holds 23 reactions and 17 genes.

1. Carbamoyl-Phosphate Synthase (Glutamine-Hydrolysing), EC 6.3.5.5
   2 ATP + L-glutamine + H2O + Bicarbonate => 2 ADP + Carbamoyl phosphate + L-glutamate + 2 H+ + phosphate  (cytosol)
   Genes: GMD4E_RS22100 and GMD4E_RS22095
   Rhea 18636; KEGG R00575; MetaNetX MNXR96485

2. aspartate carbamoyltransferase, EC 2.1.3.2
   L-aspartate + Carbamoyl phosphate => N-Carbamoyl-L-aspartate + H+ + phosphate  (cytosol)
   Genes: GMD4E_RS22110
   Rhea 20016; KEGG R01397; MetaNetX MNXR96080

3. Dihydroorotase, EC 3.5.2.3
   (S)-dihydroorotate + H2O <=> N-Carbamoyl-L-aspartate + H+  (cytosol)
   Genes: GMD4E_RS22105
   Rhea 24299; KEGG R01993; MetaNetX MNXR97428

4. CTP Synthase (Glutamine), EC 6.3.4.2
   ATP + L-glutamine + H2O + UTP => ADP + CTP + L-glutamate + 2 H+ + phosphate  (cytosol)
   Genes: GMD4E_RS20210
   Rhea 26429; KEGG R00573; MetaNetX MNXR96945

5. dihydoorotic acid dehydrogenase (quinone8), EC 1.3.5.2
   (S)-dihydroorotate + Ubiquinone-8 => Orotate + Ubiquinol-8  (cytosol)
   Genes: (GMD4E_RS15235 or GMD4E_RS22085) and GMD4E_RS22090
   MetaNetX MNXR68704

6. Orotidine-5-phosphate pyrophosphate phosphoribosyltransferase, EC 2.4.2.10
   Orotate + 5-Phospho-alpha-D-ribose 1-diphosphate => Orotidine 5-phosphate + Diphosphate  (cytosol)
   Genes: GMD4E_RS22075
   MetaNetX MNXR69599

7. Orotidine-5-Phosphate Decarboxylase, EC 4.1.1.23
   H+ + Orotidine 5-phosphate => CO2 + UMP  (cytosol)
   Genes: GMD4E_RS22080
   Rhea 11599; KEGG R00965; MetaNetX MNXR102190

8. dihydroorotic acid (menaquinone-8), EC 1.3.5.2
   (S)-dihydroorotate + Menaquinone 8 => Menaquinol 8 + Orotate  (cytosol)
   Genes: (GMD4E_RS15235 or GMD4E_RS22085) and GMD4E_RS22090
   MetaNetX MNXR26702

9. Uridine Kinase (ATP:Uridine), EC 2.7.1.213, 2.7.1.48
   ATP + Uridine => ADP + H+ + UMP  (cytosol)
   Genes: GMD4E_RS12400
   KEGG R00964; MetaNetX MNXR105162

10. cytidine kinase (dCTP:Cytidine), EC 2.7.1.48
   Cytidine + dCTP => CMP + dCDP + H+  (cytosol)
   Genes: GMD4E_RS12400
   MetaNetX MNXR73903

11. cytidine kinase (dUTP:Cytidine), EC 2.7.1.48
   Cytidine + dUTP => CMP + dUDP + H+  (cytosol)
   Genes: GMD4E_RS12400
   MetaNetX MNXR73904

12. cytidine kinase (dATP:Cytidine), EC 2.7.1.48
   Cytidine + dATP => CMP + dADP + H+  (cytosol)
   Genes: GMD4E_RS12400
   MetaNetX MNXR59265

13. cytidine kinase (dGTP:Cytidine), EC 2.7.1.48
   Cytidine + dGTP => CMP + dGDP + H+  (cytosol)
   Genes: GMD4E_RS12400
   MetaNetX MNXR73843

14. cytidine kinase (dTTP:Cytidine), EC 2.7.1.48
   Cytidine + dTTP => CMP + dTDP + H+  (cytosol)
   Genes: GMD4E_RS12400
   MetaNetX MNXR73844

15. uridine kinase (GTP:Uridine), EC 2.7.1.48
   GTP + Uridine => GDP + H+ + UMP  (cytosol)
   Genes: GMD4E_RS12400
   KEGG R00968; MetaNetX MNXR105163

16. uridine kinase (ITP:Uridine), EC 2.7.1.48
   ITP(3-) + Uridine => H+ + IDP(3-) + UMP  (cytosol)
   Genes: GMD4E_RS12400
   KEGG R00970; MetaNetX MNXR105164

17. uridine kinase (UTP:Uridine), EC 2.7.1.48
   Uridine + UTP => H+ + UDP + UMP  (cytosol)
   Genes: GMD4E_RS12400
   MetaNetX MNXR73712

18. uridine kinase (dCTP:Uridine), EC 2.7.1.48
   dCTP + Uridine => dCDP + H+ + UMP  (cytosol)
   Genes: GMD4E_RS12400
   MetaNetX MNXR73895

19. uridine kinase (dUTP:Uridine), EC 2.7.1.48
   dUTP + Uridine => dUDP + H+ + UMP  (cytosol)
   Genes: GMD4E_RS12400
   MetaNetX MNXR73896

20. uridine kinase (dATP:Uridine), EC 2.7.1.48
   dATP + Uridine => dADP + H+ + UMP  (cytosol)
   Genes: GMD4E_RS12400
   MetaNetX MNXR59266

21. uridine kinase (dGTP:Uridine), EC 2.7.1.48
   dGTP + Uridine => dGDP + H+ + UMP  (cytosol)
   Genes: GMD4E_RS12400
   MetaNetX MNXR73814

22. uridine kinase (dTTP:Uridine), EC 2.7.1.48
   dTTP + Uridine => dTDP + H+ + UMP  (cytosol)
   Genes: GMD4E_RS12400
   MetaNetX MNXR73845

23. yUMP synthetase, EC 4.2.1.70
   alpha-D-Ribose 5-phosphate + uracil <=> H2O + Pseudouridine 5-phosphate  (cytosol)
   Genes: (GMD4E_RS19530 and (GMD4E_RS12815 or GMD4E_RS19935)) or (GMD4E_RS16620 and unknown gene and GMD4E_RS12390 and unknown gene and GMD4E_RS22125 and unknown gene)
   MetaNetX MNXR70083